cytokinin biosynthesis in an organism or community that the file does not name
Subsystem of Model Exported from COBRA Toolbox (emilpaulitz/PCM), a genome-scale metabolic model of an organism or community that the file does not name. It holds 4 reactions and 2 genes.

1. 2-isopentenyl-diphosphate:AMP delta2-isopentenyltransferase (R04038), EC 2.5.1.27
   Adenosine 5-monophosphate + 2 H+, proton + Dimethylallyl_diphosphate → Diphosphate, Pyrophosphate + N6-Prenyladenosine 5'-phosphate  (chloroplast)
   Genes: LOC117836933 or LOC117846178

2. isopentenyladenosine-5'-monophosphate,NADPH---hemoprotein reductase:oxygen oxidoreductase (trans-zeatin-riboside-monophosphate-forming) (R08055), EC 1.14.13.-
   O2, oxygen + H+, proton + [Reduced NADPH---hemoprotein reductase] + N6-Prenyladenosine 5'-phosphate ⇌ H2O, water + [Oxidized NADPH---hemoprotein reductase] + trans-Zeatin riboside monophosphate  (chloroplast)

3. trans-Zeatin riboside monophosphate dephosphorylation (R08070)
   H2O, water + trans-Zeatin riboside monophosphate ⇌ Orthophosphate + 2 H+, proton + trans-Zeatin riboside  (chloroplast)

4. trans-zeatin riboside transporter, precursor for zeatin/cytokininin production (Tr_tZrib)
   trans-Zeatin riboside [chloroplast] → trans-Zeatin riboside [cytosol]

Genes: LOC117836933, LOC117846178